AGORA2 Helicobacter pylori Hp H 18: Tyrosine metabolism
Organism: Helicobacter pylori Hp H 18
5 reactions and 7 genes.
Reactions are grouped by the subsystem they have in other AGORA2 strains.

1. 3, 4-Dihydroxyphenylethyleneglycol:NAD+ Oxidoreductase (34DHOXPEGOX), EC 1.1.1.1
   3,4-Dihydroxymandelaldehyde + proton + Nicotinamide adenine dinucleotide - reduced <-> 3,4-Dihydroxyphenylethyleneglycol + Nicotinamide adenine dinucleotide  (cytoplasm)
   Genes: AYS30_RS03500 or AYS30_RS08320

2. prephenate dehydrogenase (PPND), EC 1.3.1.12
   Nicotinamide adenine dinucleotide + Prephenate -> 3-(4-hydroxyphenyl)pyruvate + Carbon dioxide + Nicotinamide adenine dinucleotide - reduced  (cytoplasm)
   Genes: AYS30_RS00220 or WP_000643484.1

3. Tyrosine Transaminase (TYRTA), EC 2.6.1.1, 2.6.1.5, 2.6.1.57, 2.6.1.9
   2-Oxoglutarate + L-tyrosine <-> 3-(4-hydroxyphenyl)pyruvate + L-glutamate  (cytoplasm)
   Genes: AYS30_RS04245 or WP_001147081.1

4. PrephenateNADP+ oxidoreductase(decarboxylating) (PPND2), EC 1.3.1.13
   Nicotinamide adenine dinucleotide phosphate + Prephenate -> 3-(4-hydroxyphenyl)pyruvate + Carbon dioxide + Nicotinamide adenine dinucleotide phosphate - reduced  (cytoplasm)
   Genes: AYS30_RS00220 or WP_000643484.1

5. ATP:[protein]-L-tyrosine O-phosphotransferase (receptor-type) (PTPT)
   ATP + proton + Protein tyrosine <-> Protein Tyrosine Phosphate + ADP  (cytoplasm)
   Genes: WP_001168629.1